A KEGG organism pathway
Organism: Hyphomicrobium denitrificans 1NES1 (Prokaryotes > Bacteria > Alphaproteobacteria > Hyphomicrobium)
The steps and any description are KEGG's general ones. This genome's genes are matched to them by orthology.
Only part of this genome's gene assignments is listed here.

[Reaction sequence 1]
Step 1: Propanoyl-CoA => (S)-Methylmalonyl-CoA. ATP + Propanoyl-CoA + HCO3- <=> ADP + Orthophosphate + (S)-Methylmalonyl-CoA (R01859, EC 6.4.1.3). Catalysed by propionyl-CoA carboxylase alpha subunit: HYPDE_34123; propionyl-CoA carboxylase beta subunit: HYPDE_29748.
Step 2: (S)-Methylmalonyl-CoA <=> (R)-Methylmalonyl-CoA. (R)-Methylmalonyl-CoA <=> (S)-Methylmalonyl-CoA (R02765, EC 5.1.99.1). Catalysed by methylmalonyl-CoA/ethylmalonyl-CoA epimerase: HYPDE_28923.
Step 3: (R)-Methylmalonyl-CoA <=> Succinyl-CoA (R00833, EC 5.4.99.2). Catalysed by methylmalonyl-CoA mutase: HYPDE_36358, HYPDE_36393.

[Further reactions]
* L-Leucine <=> 4-Methyl-2-oxopentanoate. L-Leucine + 2-Oxoglutarate <=> 4-Methyl-2-oxopentanoate + L-Glutamate (R01090, EC 2.6.1.42). Catalysed by branched-chain amino acid aminotransferase: HYPDE_36083.
* Enzyme N6-(dihydrolipoyl)lysine => Enzyme N6-(lipoyl)lysine. Enzyme N6-(dihydrolipoyl)lysine + NAD+ <=> Enzyme N6-(lipoyl)lysine + NADH + H+ (R07618, EC 1.8.1.4). Catalysed by dihydrolipoyl dehydrogenase: HYPDE_27988, HYPDE_39463.
* 2-Methylbut-2-enoyl-CoA => (2S,3S)-3-Hydroxy-2-methylbutanoyl-CoA. (2S,3S)-3-Hydroxy-2-methylbutanoyl-CoA <=> 2-Methylbut-2-enoyl-CoA + H2O (R04204, EC 4.2.1.17). Catalysed by 3-hydroxyacyl-CoA dehydrogenase / enoyl-CoA hydratase / 3-hydroxybutyryl-CoA epimerase: HYPDE_31648.
* (2S,3S)-3-Hydroxy-2-methylbutanoyl-CoA <=> 2-Methylacetoacetyl-CoA. (2S,3S)-3-Hydroxy-2-methylbutanoyl-CoA + NAD+ <=> 2-Methylacetoacetyl-CoA + NADH + H+ (R04203, EC 1.1.1.35). Catalysed by 3-hydroxyacyl-CoA dehydrogenase / enoyl-CoA hydratase / 3-hydroxybutyryl-CoA epimerase: HYPDE_31648.
* Acetyl-CoA <=> Acetoacetyl-CoA. 2 Acetyl-CoA <=> CoA + Acetoacetyl-CoA (R00238, EC 2.3.1.9). Catalysed by acetyl-CoA C-acetyltransferase: HYPDE_26573, HYPDE_31643, HYPDE_37618.
* 2-Methylprop-2-enoyl-CoA => (S)-3-Hydroxyisobutyryl-CoA. 2-Methylprop-2-enoyl-CoA + H2O <=> (S)-3-Hydroxyisobutyryl-CoA (R04224, EC 4.2.1.17). Catalysed by 3-hydroxyacyl-CoA dehydrogenase / enoyl-CoA hydratase / 3-hydroxybutyryl-CoA epimerase: HYPDE_31648.
* (S)-3-Hydroxyisobutyrate <=> (S)-Methylmalonate semialdehyde. (S)-3-Hydroxyisobutyrate + NAD+ <=> (S)-Methylmalonate semialdehyde + NADH + H+ (R05066, EC 1.1.1.31). Catalysed by 3-hydroxyisobutyrate dehydrogenase: HYPDE_31138, HYPDE_35483.
* 3-Methylcrotonyl-CoA <=> 3-Hydroxyisovaleryl-CoA. 3-Hydroxyisovaleryl-CoA <=> 3-Methylcrotonyl-CoA + H2O (R04137, EC 4.2.1.17). Catalysed by 3-hydroxyacyl-CoA dehydrogenase / enoyl-CoA hydratase / 3-hydroxybutyryl-CoA epimerase: HYPDE_31648.
* L-Valine <=> 3-Methyl-2-oxobutanoic acid. L-Valine + 2-Oxoglutarate <=> 3-Methyl-2-oxobutanoic acid + L-Glutamate (R01214, EC 2.6.1.42). Catalysed by branched-chain amino acid aminotransferase: HYPDE_36083.
* L-Isoleucine <=> (S)-3-Methyl-2-oxopentanoic acid. L-Isoleucine + 2-Oxoglutarate <=> (S)-3-Methyl-2-oxopentanoic acid + L-Glutamate (R02199, EC 2.6.1.42). Catalysed by branched-chain amino acid aminotransferase: HYPDE_36083.
* L-3-Aminoisobutanoate <=> (S)-Methylmalonate semialdehyde. L-Alanine + (S)-Methylmalonate semialdehyde <=> Pyruvate + L-3-Aminoisobutanoate (R04187, EC 2.6.1.18). Catalysed by beta-alanine--pyruvate transaminase: HYPDE_32923.

This pathway is Valine, leucine and isoleucine degradation - Hyphomicrobium denitrificans 1NES1.
KEGG pathway hdt00280
Class: Metabolism > Amino acid metabolism

[Modules complete in this genome]
* Propanoyl-CoA metabolism, propanoyl-CoA => succinyl-CoA (M00741)
